# Cardiolipin Biosynthesis CL(14:0/a-15:0/19:0/a-21:0) (SMP0221632)

Organism: Homo sapiens
Category: Metabolic

## Description
Cardiolipin (CL) is an important component of the inner mitochondrial membrane where it constitutes about 20% of the total lipid composition. It is essential for the optimal function of numerous enzymes that are involved in mitochondrial energy metabolism (Wikipedia). Cardiolipin biosynthesis occurs mainly in the mitochondria, but there also exists an alternative synthesis route for CDP-diacylglycerol that takes place in the endoplasmic reticulum. This second route may supplement this pathway. All membrane-localized enzymes are coloured dark green in the image. First, dihydroxyacetone phosphate (or glycerone phosphate) from glycolysis is used by the cytosolic enzyme glycerol-3-phosphate dehydrogenase [NAD(+)] to synthesize sn-glycerol 3-phosphate. Second, the mitochondrial outer membrane enzyme glycerol-3-phosphate acyltransferase esterifies an acyl-group to the sn-1 position of sn-glycerol 3-phosphate to form 1-acyl-sn-glycerol 3-phosphate (lysophosphatidic acid or LPA). Third, the enzyme 1-acyl-sn-glycerol-3-phosphate acyltransferase converts LPA into phosphatidic acid (PA or 1,2-diacyl-sn-glycerol 3-phosphate) by esterifying an acyl-group to the sn-2 position of the glycerol backbone. PA is then transferred to the inner mitochondrial membrane to continue cardiolipin synthesis. Fourth, magnesium-dependent phosphatidate cytidylyltransferase catalyzes the conversion of PA into CDP-diacylglycerol. Fifth, CDP-diacylglycerol--glycerol-3-phosphate 3-phosphatidyltransferase synthesizes phosphatidylglycerophosphate (PGP). Sixth, phosphatidylglycerophosphatase and protein-tyrosine phosphatase dephosphorylates PGP to form phosphatidylglycerol (PG). Last, cardiolipin synthase catalyzes the synthesis of cardiolipin by transferring a phosphatidyl group from a second CDP-diacylglycerol to PG. It requires a divalent metal cation cofactor.

## Proteins
Glycerol-3-phosphate dehydrogenase [NAD(+)], cytoplasmic (GPD1, P21695); 1-Acyl-sn-glycerol-3-phosphate acyltransferase epsilon (AGPAT5, Q9NUQ2); Phosphatidate cytidylyltransferase 2 (CDS2, O95674); CDP-diacylglycerol--glycerol-3-phosphate 3-phosphatidyltransferase, mitochondrial (PGS1, Q32NB8); Phosphatidylglycerophosphatase and protein-tyrosine phosphatase 1 (PTPMT1, Q8WUK0); Cardiolipin synthase (CRLS1, Q9UJA2); Glycerol-3-phosphate acyltransferase

## Genes in the diagram
GPAM

## Metabolites
CDP-DG(14:0/18:1(9Z)); Coenzyme A; Cytidine monophosphate; Cytidine triphosphate; Dihydroxyacetone phosphate; Glycerol 3-phosphate; Hydrogen Ion; LysoPA(14:0/0:0); NAD; NADH; Oleoyl-CoA; PA(14:0/18:1(9Z)); PG(16:0/16:0); PGP(14:0/18:1(9Z)); Phosphate; Pyrophosphate; Tetradecanoyl-CoA ; Water

## Reactions among these elements
1. Dihydroxyacetone phosphate + NADH => Glycerol 3-phosphate + NAD; catalyst: Glycerol-3-phosphate dehydrogenase [NAD(+)], cytoplasmic (GPD1)
2. CDP-DG(14:0/18:1(9Z)) + Glycerol 3-phosphate => PGP(14:0/18:1(9Z)) + Cytidine monophosphate; catalyst: CDP-diacylglycerol--glycerol-3-phosphate 3-phosphatidyltransferase, mitochondrial
3. Tetradecanoyl-CoA  + Glycerol 3-phosphate => Coenzyme A + LysoPA(14:0/0:0); catalyst: Glycerol-3-phosphate acyltransferase (GPAM), glycerol-3-phosphate acyltransferase
4. LysoPA(14:0/0:0) + Oleoyl-CoA => Coenzyme A + PA(14:0/18:1(9Z)); catalyst: 1-Acyl-sn-glycerol-3-phosphate acyltransferase epsilon

## References
PMID 16678169, PMID 21173190, PMID 22409430, PMID 18238778, PMID 16460752, PMID 24549054, PMID 7772607, PMID 14702039, PMID 17974005